Heme synthesis in Escherichia coli LT 68
Subsystem of AGORA2 Escherichia coli LT 68, a genome-scale metabolic model of Escherichia coli LT 68, version 2.01. It holds 9 reactions and 8 genes.

- Fe2+ + Protoporphyrin -> 2 H+ + Protoheme in the cytosol. Ferrochelatase, Cytosol, encoded by ECLT68_4635. MetaNetX MNXR70157.
- Farnesyl diphosphate + H2O + Protoheme -> Heme O + Diphosphate in the cytosol. Heme O synthase (EC 2.5.1.-), encoded by ECLT68_4577. MetaNetX MNXR83103.
- L-Glutamate 1-semialdehyde <-> 5-Amino-4-oxopentanoate in the cytosol. glutamate-1-semialdehyde aminotransferase (EC 5.4.3.8), encoded by ECLT68_4259. MetaNetX MNXR2422.
- 2 5-Amino-4-oxopentanoate -> 2 H2O + H+ + Porphobilinogen in the cytosol. Porphobilinogen Synthase (EC 4.2.1.24), encoded by ECLT68_4465. Rhea 24067; KEGG R00036; MetaNetX MNXR103095.
- H2O + 4 Porphobilinogen -> Hydroxymethylbilane + 4 Ammonium in the cytosol. Hydroxymethylbilane Synthase (EC 2.5.1.61, 4.3.1.8), encoded by ECLT68_1724. Rhea 13188; KEGG R00084; MetaNetX MNXR100658.
- Hydroxymethylbilane -> H2O + Uroporphyrinogen III in the cytosol. Uroporphyrinogen-Iii Synthase (EC 4.2.1.75), encoded by ECLT68_1723. KEGG R03165; MetaNetX MNXR105139.
- 4 H+ + Uroporphyrinogen III -> 4 CO2 + Coproporphyrinogen III in the cytosol. Uroporphyrinogen Decarboxylase (Uroporphyrinogen Iii) (EC 4.1.1.37), encoded by ECLT68_0947. KEGG R03197; MetaNetX MNXR105140.
- Coproporphyrinogen III + 2 H+ + O2 -> 2 CO2 + 2 H2O + Protoporphyrinogen IX in the cytosol. Coproporphyrinogen Oxidase (O2 Required) (EC 1.3.3.3), encoded by ECLT68_5189. Rhea 18260; KEGG R03220; MetaNetX MNXR96880.
- UroporphyrinogenI + 4 H+ -> 4 CO2 + Coproporphyrinogen I in the cytosol. uroporphyrinogen decarboxylase (uroporphyrinogen I) (EC 4.1.1.37), encoded by ECLT68_0947. MetaNetX MNXR5289.